One subsystem of The Consensus Genome-Scale Metabolic Model of Yeast (SysBioChalmers/yeast-GEM), a genome-scale metabolic model of Saccharomyces cerevisiae S288C: 15 reactions and 73 genes.

reaction | equation | compartment | EC | gene rule | PMID
ATP synthase | ADP [mitochondrion] + 3 H+ [cytoplasm] + phosphate [mitochondrion] ⇌ ATP [mitochondrion] + 2 H+ [mitochondrion] + H2O [mitochondrion] | several | 3.6.3.14 | ATP8 and ATP6 and OLI1 and ATP1 and ATP3 and ATP16 and ATP5 and ATP17 and ATP2 and ATP7 and ATP14 and ATP18 and ATP4 and ATP15 and TIM11 and ATP20 and ATP19 | 6223276, 10576729
inorganic diphosphatase | diphosphate + H2O → H+ + 2 phosphate | cytoplasm | 3.6.1.1 | IPP1 | 8224193
inorganic diphosphatase | diphosphate + H2O → H+ + 2 phosphate | mitochondrion | 3.6.1.1 | PPA2 | 1648084
NADH dehydrogenase, cytosolic/mitochondrial | H+ [cytoplasm] + NADH [cytoplasm] + ubiquinone-6 [mitochondrion] → NAD [cytoplasm] + ubiquinol-6 [mitochondrion] | several | 1.6.5.9 | NDE2 or NDE1 | 9733747
NADH:ubiquinone oxidoreductase | H+ + NADH + ubiquinone-6 → NAD + ubiquinol-6 | mitochondrion | 1.6.5.9 | NDI1 | -
V-ATPase, Golgi | ATP [cytoplasm] + H+ [cytoplasm] + H2O [cytoplasm] → ADP [cytoplasm] + 2 H+ [Golgi] + phosphate [cytoplasm] | several | 3.1.-.-, 3.6.3.14 | (YPR170W-B and VMA2 and VMA1 and VMA4 and VMA16 and VMA3 and VMA5 and VMA6 and VMA8 and VMA11 and STV1 and VMA7 and VMA13 and VMA10 and VOA1 and VMA9) or (VMA2 and VMA1 and VMA4 and VMA16 and VMA3 and VMA5 and VMA6 and VMA8 and VMA11 and STV1 and VMA7 and VMA13 and VMA10 and VOA1 and VMA9) | 11278748, 11836511
V-ATPase, vacuole | ATP [cytoplasm] + H+ [cytoplasm] + H2O [cytoplasm] → ADP [cytoplasm] + 2 H+ [vacuole] + phosphate [cytoplasm] | several | 3.1.-.-, 3.6.3.14 | (VMA2 and VMA1 and VMA3 and VMA8 and VMA7 and VMA16 and VMA10 and VMA5 and VMA6 and VPH1 and VMA4 and VMA11 and VMA13 and YPR170W-B and VOA1 and VMA9) or (VMA2 and VMA1 and VMA3 and VMA8 and VMA7 and VMA16 and VMA10 and VMA5 and VMA6 and VPH1 and VMA4 and VMA11 and VMA13 and VOA1 and VMA9) | 11278748, 11836511
polyphosphate polymerase, c | 2 ATP [cytoplasm] + H2O [cytoplasm] → 2 ADP [cytoplasm] + H+ [cytoplasm] + polyphosphate [vacuole] | several | 2.7.4.1 | VTC4 | -
polyphosphate phosphohydrolase, v | H2O + polyphosphate → H+ + 2 phosphate | vacuole | 3.6.1.10, 3.6.1.11 | PPX1 or PPN1 | -
polyphosphate phosphohydrolase, m | H2O + polyphosphate → H+ + 2 phosphate | mitochondrion | 3.6.1.10, 3.6.1.11 | PPX1 or PPN1 | -
polyphosphate phosphohydrolase, n | H2O + polyphosphate → H+ + 2 phosphate | nucleus | 3.6.1.10, 3.6.1.11 | PPX1 or PPN1 | -
ferrocytochrome-c:hydrogen-peroxide oxidoreductase | 2 ferrocytochrome c + hydrogen peroxide → 2 ferricytochrome c + 2 H2O | mitochondrion | 1.11.1.5 | (CYC7 and CCP1) or (CYC1 and CCP1) | -
ubiquinol:ferricytochrome c reductase | 2 ferricytochrome c [mitochondrion] + 1.266 H+ [mitochondrion] + ubiquinol-6 [mitochondrion] → 2 ferrocytochrome c [mitochondrion] + 2.532 H+ [cytoplasm] + ubiquinone-6 [mitochondrion] | several | 1.10.2.2 | (COB and COR1 and QCR7 and RIP1 and CYC7 and QCR6 and QCR9 and QCR10 and QCR8 and CYT1 and QCR2) or (COB and COR1 and QCR7 and RIP1 and QCR6 and QCR9 and QCR10 and QCR8 and CYC1 and CYT1 and QCR2) | -
ferrocytochrome-c:oxygen oxidoreductase | ferrocytochrome c [mitochondrion] + 1.266 H+ [mitochondrion] + 0.25 oxygen [mitochondrion] → ferricytochrome c [mitochondrion] + 0.633 H+ [cytoplasm] + 0.5 H2O [mitochondrion] | several | 1.9.3.1 | (COX1 and COX2 and COX3 and COX9 and CYC7 and COX4 and COX13 and COX6 and COX5B and COX12 and COX8 and COX7) or (COX1 and COX2 and COX3 and COX9 and CYC7 and COX4 and COX13 and COX6 and COX12 and COX8 and COX7 and COX5A) or (COX1 and COX2 and COX3 and COX9 and COX4 and COX13 and COX6 and COX5B and CYC1 and COX12 and COX8 and COX7) or (COX1 and COX2 and COX3 and COX9 and COX4 and COX13 and COX6 and CYC1 and COX12 and COX8 and COX7 and COX5A) or (COX1 and COX2 and COX3 and COX9 and COX23 and COX20 and COX18 and COX16 and COX11 and COX19) | 21964735
thiosulfate:ferricytochrome-c oxidoreductase | 2 ferricytochrome c [mitochondrion] + 2 thiosulfate [cytoplasm] ⇌ 2 ferrocytochrome c [mitochondrion] + tetrathionate [cytoplasm] | several | 1.8.2.2 | - | -

Genes: ATP8, ATP6, OLI1, ATP1, ATP3, ATP16, ATP5, ATP17, ATP2, ATP7, ATP14, ATP18, ATP4, ATP15, TIM11, ATP20, ATP19, CYC7, CCP1, CYC1, COX1, COX2, COX3, COX9, COX4, COX13, COX6, COX5B, COX12, COX8, COX7, COX5A, COX23, COX20, COX18, COX16, COX11, COX19, COB, COR1, QCR7, RIP1, QCR6, QCR9, QCR10, QCR8, CYT1, QCR2, IPP1, PPA2, NDE2, NDE1, NDI1, YPR170W-B, VMA2, VMA1, VMA4, VMA16, VMA3, VMA5, VMA6, VMA8, VMA11, STV1, VMA7, VMA13, VMA10, VOA1, VMA9, VPH1, VTC4, PPX1, PPN1

Subsystem: Oxidative phosphorylation